iAM_Vc960 (alyamahmoud/coinfection_modeling): Reactions with no subsystem
Organism: Vibrio cholerae O1 biovar El Tor str. N16961
18 reactions and 20 genes.

1. DsbC:glutathione thiotransferase
   protein disulfide isomerase II (oxidized) + 2 Reduced glutathione => protein disulfide isomerase II (reduced) + Oxidized glutathione  (periplasm)
   Genes: VC2418

2. DsbD reductase
   fused thiol:disulfide interchange protein (oxidized) + Reduced thioredoxin => fused thiol:disulfide interchange protein (reduced) + Oxidized thioredoxin  (cytosol)
   Genes: VCA0752

3. glutaredoxin reductase, EC 1.8.4.2
   glutaredoxin (oxidized) + 2 Reduced glutathione => glutaredoxin (reduced) + Oxidized glutathione  (cytosol)
   Genes: VCA0992 or VC2044 or VC1146

4. isochorismate synthase
   chorismate <=> Isochorismate  (cytosol)
   Genes: VC1976 or VC0773

5. L-Lactate dehydrogenase (ubiquinone)
   L-Lactate + Ubiquinone-8 => Pyruvate + Ubiquinol-8  (cytosol)
   Genes: VCA0984

6. L-Lactate dehydrogenase (menaquinone)
   L-Lactate + Menaquinone 8 => Menaquinol 8 + Pyruvate  (cytosol)
   Genes: VCA0984

7. 2-methylisocitrate dehydratase
   cis-2-Methylaconitate + H2O <=> methylisocitrate  (cytosol)
   Genes: VC0604

8. superoxide dismutase, EC 1.15.1.1
   2 H+ + 2 Superoxide anion => Hydrogen peroxide + O2  (periplasm)
   Genes: VC1583 Closed in the default model.

9. Urocanate hydratase
   Urocanate + H2O => 4-Imidazolone-5-propanoate  (cytosol)
   Genes: VC1203

10. Flavodoxin reductase (NADPH), EC 1.19.1.1, 1.19.1.
   2-3-dihydroxybenzoylserine trimer-Fe-III + H+ + NADPH => 2-3-dihydroxybenzoylserine trimer-Fe-III + NADP+  (cytosol)
   Genes: (VC2099 and fpr) or (VC2420 and fpr)

11. Glycerate dehydrogenase
   Glyoxylate + H+ + NADH => Glycolate + NAD+  (cytosol)
   Genes: VC2504

12. glycerol teichoic acid synthesis (no sub, n=25)
   25 CDPglycerol + N-Acetyl-D-glucosamine + UDP-N-acetyl-D-mannosamine => Glycerol teichoic acid (n=25), unlinked, unsubstituted + 25 CMP + 26 H+ + UDP  (cytosol)
   Genes: VC0927

13. Glycerol teichoic acid synthesis (n=25, glucose sub)
   25 CDPglycerol + N-Acetyl-D-glucosamine + UDP-N-acetyl-D-mannosamine + 25 UDPglucose <=> Glycerol teichoic acid (n=25), unlinked, glucose substituted + 25 CMP + 51 H+ + 26 UDP  (cytosol)
   Genes: VC0927

14. Acetoacetyl-CoA synthetase (EC 6.2.1.16) metacyc
   Acetoacetate + ATP + CoA => Acetoacetyl-CoA + AMP + Diphosphate  (cytosol)
   Genes: VCA0829

15. Acetoacetyl-CoA reductase (EC 1.1.1.36)
   Acetoacetyl-CoA + H+ + NADPH <=> (R)-3-Hydroxybutyryl-CoA / (3R)-3-Hydroxybutanoyl-CoA + NADP+  (cytosol)
   Genes: VCA0691

16. L-2,4-diaminobutyric acid acetyltransferase (EC 2.3.1.178) metacyc
   L-2,4-Diaminobutanoate + Acetyl-CoA <=> N4-acetyl-L-2,4-diaminobutanoate + CoA + H+  (cytosol)
   Genes: VCA0825

17. L-ectoine synthase (EC 4.2.1.108) metacyc
   N4-acetyl-L-2,4-diaminobutanoate => Ectoine + H2O  (cytosol)
   Genes: VCA0823

18. VCH biomass derived from Ec biomass iAF1260 core 59p81M and PMID 21245845
   0.000223 10-Formyltetrahydrofolate [cytosol] + 0.000223 2-Octaprenyl-6-hydroxyphenol [cytosol] + 0.600002 L-Alanine [cytosol] + 0.000223 S-Adenosyl-L-methionine [cytosol] + 0.2979 L-Arginine [cytosol] + 0.256221 L-Asparagine [cytosol] + 0.256174 L-Aspartate [cytosol] + 59.984 ATP [cytosol] + 0.004737 Calcium [cytosol] + 0.004737 Chloride [cytosol] + 0.000576 CoA [cytosol] + 0.003158 Co2+ [cytosol] + 0.144966 CTP [cytosol] + 0.003158 Cu2+ [cytosol] + 0.057937 L-Cysteine [cytosol] + 0.028535 dATP [cytosol] + 0.023747 dCTP [cytosol] + 0.025912 dGTP [cytosol] + 0.028007 dTTP [cytosol] + 0.000223 FAD [cytosol] + 0.007106 Fe2+ [cytosol] + 0.007106 Fe3+ [cytosol] + 0.417371 L-Glutamine [cytosol] + 0.417302 L-Glutamate [cytosol] + 0.333037 Glycine [cytosol] + 0.213498 GTP [cytosol] + 54.462 H2O [cytosol] + 0.134649 L-Histidine [cytosol] + 0.278203 L-Isoleucine [cytosol] + 0.1776 potassium [cytosol] + 0.390878 L-Leucine [cytosol] + 0.243101 L-Lysine [cytosol] + 0.083244 L-Methionine [cytosol] + 0.007895 magnesium [cytosol] + 0.000223 5,10-Methylenetetrahydrofolate [cytosol] + 0.003158 Mn2+ [cytosol] + 0.003158 Molybdate [cytosol] + 0.001831 NAD+ [cytosol] + 0.000447 NADP+ [cytosol] + 0.011843 Ammonium [cytosol] + 0.085984 phosphatidylethanolamine (dihexadecanoyl, n-C16:0) [cytosol] + 0.052913 phosphatidylethanolamine (dihexadec-9enoyl, n-C16:1) [cytosol] + 0.206991 L-Phenylalanine [cytosol] + 0.000223 Protoheme [cytosol] + 0.199829 L-Proline [cytosol] + 0.000223 Pyridoxal 5'-phosphate [cytosol] + 0.000223 Riboflavin [cytosol] + 0.189384 L-Serine [cytosol] + 0.000223 Siroheme [cytosol] + 0.003948 Sulfate [cytosol] + 0.000223 5,6,7,8-Tetrahydrofolate [cytosol] + 0.000223 Thiamine diphosphate [cytosol] + 0.263712 L-Threonine [cytosol] + 0.098564 L-Tryptophan [cytosol] + 0.092259 L-Tyrosine [cytosol] + 5.5e-05 Undecaprenyl diphosphate [cytosol] + 0.140672 UTP [cytosol] + 0.369309 L-Valine [cytosol] + 0.003158 Zinc [cytosol] + 0.01945 KDO(2)-lipid IV(A) [extracellular space] + 0.01389 two disacharide linked murein units, pentapeptide crosslinked tetrapeptide (A2pm->D-ala) (middle of chain) [periplasm] + 0.04148 phosphatidylethanolamine (dihexadecanoyl, n-C16:0) [periplasm] + 0.04889 phosphatidylethanolamine (dihexadec-9enoyl, n-C16:1) [periplasm] => 59.81 ADP [cytosol] + 59.81 H+ [cytosol] + 59.8061 Phosphate [cytosol] + 0.774416 Diphosphate [cytosol]

Genes: VC2418, VCA0752, VCA0992, VC2044, VC1146, VC1976, VC0773, VCA0984, VC0604, VC1583, VC1203, VC2099, fpr, VC2420, VC2504, VC0927, VCA0829, VCA0823, VCA0825, VCA0691